gapseq_com (YunliEricHsieh/IMIC): Reactions with no subsystem (part 21 of 102)
Organism: an organism or community that the file does not name
28846 reactions and 7829 genes.

- MNXM1 + MNXM738702 + MNXM728615 -> MNXM5 + MNXM728567 in the cytosol_9. MNXR152663_c9_r, encoded by HLX52_08570.
- MNXM727276 + MNXM5 + MNXM244 -> MNXM1 + MNXM738702 + MNXM1106093 in the cytosol_9. MNXR106663_c9, encoded by HLX52_09660.
- MNXM1 + MNXM738702 + MNXM1106093 -> MNXM727276 + MNXM5 + MNXM244 in the cytosol_9. MNXR106663_c9_r, encoded by HLX52_08200.
- MNXM727276 + MNXM8 + MNXM244 -> MNXM10 + MNXM1104266 + MNXM13 in the cytosol_9. MNXR188441_c9, encoded by HLX52_06315 or HLX52_09935.
- MNXM1 + MNXM10 + MNXM728591 -> MNXM8 + MNXM728540 in the cytosol_9. MNXR149066_c9, encoded by HLX52_13605 or HLX52_03245 or HLX52_05505 or HLX52_13795 or HLX52_14085.
- MNXM1 + MNXM728540 + MNXM731940 -> MNXM13 + MNXM728595 + MNXM740696 in the cytosol_9. MNXR149073_c9, encoded by HLX52_12600.
- MNXM1 + MNXM738702 + MNXM728595 -> MNXM5 + MNXM728731 in the cytosol_9. MNXR152656_c9, encoded by HLX52_13605.
- MNXM5 + MNXM1108092 -> MNXM1 + MNXM738702 + MNXM75 in the cytosol_9. MNXR95726_c9, encoded by HLX52_02860.
- MNXM727276 + MNXM1 + MNXM8 + MNXM263 -> MNXM10 + MNXM13 + MNXM1104451 in the cytosol_9. MNXR190426_c9, encoded by HLX52_06935.
- MNXM1 + MNXM10 + MNXM728716 -> MNXM8 + MNXM728621 in the cytosol_9. MNXR149056_c9, encoded by HLX52_13605 or HLX52_03245 or HLX52_05505 or HLX52_13795 or HLX52_14085.
- MNXM1 + MNXM728621 + MNXM731940 -> MNXM13 + MNXM728611 + MNXM740696 in the cytosol_9. MNXR149063_c9, encoded by HLX52_01380.
- MNXM1 + MNXM738702 + MNXM728611 -> MNXM5 + MNXM725897 in the cytosol_9. MNXR152680_c9_r, encoded by HLX52_05720 or HLX52_10810 or HLX52_12600.
- MNXM5 + MNXM1105858 -> MNXM1 + MNXM738702 + MNXM1104491 in the cytosol_9. MNXR192434_c9, encoded by HLX52_05435.
- MNXM1 + MNXM738702 + MNXM1104491 -> MNXM5 + MNXM1105858 in the cytosol_9. MNXR192434_c9_r, encoded by HLX52_10440.
- MNXM1105858 -> MNXM1105856 in the cytosol_9. MNXR191107_c9, encoded by HLX52_11425.
- MNXM5 + MNXM1105856 -> MNXM1 + MNXM738702 + MNXM1104491 in the cytosol_9. MNXR191105_c9, encoded by HLX52_03580 or HLX52_06315 or HLX52_08030 or HLX52_09935 or HLX52_11475.
- MNXM1 + MNXM738702 + MNXM1104491 -> MNXM5 + MNXM1105856 in the cytosol_9. MNXR191105_c9_r, encoded by HLX52_08115.
- MNXM1105856 -> MNXM1107898 in the cytosol_9. MNXR191976_c9, encoded by HLX52_09790.
- MNXM1107898 + MNXM739946 -> MNXM186 + MNXM258 in the cytosol_9. MNXR106812_c9, encoded by HLX52_07510.
- MNXM736417 + MNXM186 -> MNXM460 + MNXM739946 in the cytosol_9. MNXR106991_c9, encoded by HLX52_02100.
- MNXM3 + MNXM460 -> MNXM40333 + MNXM1 + MNXM77 in the cytosol_9. MNXR97361_c9, encoded by HLX52_09785.
- MNXM1 + MNXM1024 + MNXM263 -> MNXM13 + MNXM740469 in the cytosol_9. MNXR145849_c9, encoded by HLX52_11240.
- MNXM727276 + MNXM1 + MNXM740469 -> MNXM1277 + MNXM1104451 in the cytosol_9. MNXR145034_c9_r, encoded by HLX52_08030 or HLX52_09935 or HLX52_11475.
- MNXM1 + MNXM1105937 + MNXM1104451 -> MNXM1105762 + MNXM13 + MNXM1104270 in the cytosol_9. MNXR192595_c9, encoded by HLX52_08200.
- MNXM1105762 + MNXM1104270 -> MNXM1 + MNXM1105937 + MNXM1104300 in the cytosol_9. MNXR192395_c9, encoded by HLX52_11560.
- MNXM3 + 4 MNXM1 + MNXM60 + MNXM1104300 -> MNXM40333 + MNXM9 + MNXM1104259 in the cytosol_9. MNXR150454_c9, encoded by HLX52_06360.
- MNXM40333 + MNXM92861 -> MNXM3 + MNXM56896 in the cytosol_9. MNXR106405_c9_r, encoded by HLX52_12530.
- MNXM3 + MNXM56896 -> MNXM40333 + MNXM92861 in the cytosol_9. MNXR106405_c9, encoded by (HLX52_01610 and HLX52_09335 and HLX52_09340) or HLX52_01600 or HLX52_04725 or HLX52_09330.
- MNXM40333 + MNXM1101474 -> MNXM3 + MNXM1102128 in the cytosol_9. MNXR188501_c9_r, encoded by HLX52_01530.
- MNXM3 + H2O + MNXM738804 -> MNXM9 + MNXM1 + MNXM11 + MNXM1102072 in the cytosol_9. MNXR188373_c9, encoded by HLX52_05290 or HLX52_06270 or HLX52_11400.
- MNXM1102072 + MNXM726864 -> MNXM1140 + MNXM733832 in the cytosol_9. MNXR152975_c9, encoded by HLX52_08520.
- MNXM1140 + MNXM733832 -> MNXM1102072 + MNXM726864 in the cytosol_9. MNXR152975_c9_r, encoded by HLX52_01560.
- MNXM1102072 + MNXM2783 -> MNXM1 + MNXM1102167 + MNXM3166 in the cytosol_9. MNXR190436_c9, encoded by HLX52_00680 or HLX52_02855 or HLX52_07050.
- H2O + MNXM1102167 -> MNXM1105760 + MNXM123 in the cytosol_9. MNXR190611_c9, encoded by HLX52_05225 and HLX52_05230 and HLX52_12310.
- MNXM9 + MNXM1105760 -> MNXM168 + MNXM1103205 in the cytosol_9. MNXR133777_c9, encoded by HLX52_00155.
- MNXM1103205 + MNXM1993 -> MNXM9 + MNXM6921 in the cytosol_9. MNXR111790_c9, encoded by HLX52_13990.
- MNXM3 + MNXM6921 -> MNXM40333 + MNXM6123 in the cytosol_9. MNXR111792_c9, encoded by HLX52_11690.
- MNXM40333 + MNXM1280 -> MNXM3 + MNXM741173 in the cytosol_9. MNXR100277_c9_r, encoded by HLX52_00620.
- MNXM3 + MNXM741173 -> MNXM40333 + MNXM1280 in the cytosol_9. MNXR100277_c9, encoded by HLX52_01060 or HLX52_01095.
- MNXM1 + MNXM738702 + MNXM1280 -> MNXM9 + MNXM5 + MNXM1093051 in the cytosol_9. MNXR99896_c9, encoded by HLX52_13825.
- H2O + MNXM8 + MNXM1093051 -> 2 MNXM1 + MNXM10 + MNXM741173 in the cytosol_9. MNXR103352_c9, encoded by HLX52_05125.
- MNXM1 + MNXM10 + MNXM733433 -> MNXM8 + MNXM728618 in the cytosol_9. MNXR149075_c9, encoded by HLX52_13605 or HLX52_03245 or HLX52_05505 or HLX52_13795 or HLX52_14085.
- MNXM1 + MNXM728618 + MNXM731940 -> MNXM13 + MNXM728599 + MNXM740696 in the cytosol_9. MNXR149081_c9, encoded by HLX52_00290 or HLX52_00495 or HLX52_00705 or HLX52_07710.
- MNXM1 + MNXM738702 + MNXM728599 -> MNXM5 + MNXM733306 in the cytosol_9. MNXR152659_c9_r, encoded by HLX52_01080 or HLX52_07170 or HLX52_09520 or HLX52_10810 or HLX52_12145 or HLX52_13200 or HLX52_13680.
- MNXM5 + MNXM1103936 -> MNXM1 + MNXM738702 + MNXM281 in the cytosol_9. MNXR190914_c9, encoded by HLX52_06935 or HLX52_11380 or HLX52_14150.
- MNXM1 + MNXM738702 + MNXM1103802 -> MNXM5 + MNXM162788 in the cytosol_9. MNXR145174_c9, encoded by HLX52_02100.
- MNXM162788 -> H2O + MNXM1104270 in the cytosol_9. MNXR147976_c9, no gene assigned.
- H2O + MNXM1104270 -> MNXM1105912 in the cytosol_9. MNXR192124_c9_r, encoded by HLX52_04130 or HLX52_05670.
- MNXM8 + MNXM1105912 -> MNXM1 + MNXM10 + MNXM1103802 in the cytosol_9. MNXR189650_c9, encoded by HLX52_14115.
- MNXM1 + MNXM10 + MNXM728711 -> MNXM8 + MNXM728536 in the cytosol_9. MNXR149092_c9, encoded by HLX52_13605 or HLX52_03245 or HLX52_05505 or HLX52_13795 or HLX52_14085.
- H2O + MNXM8 + MNXM310 -> 2 MNXM1 + MNXM10 + MNXM23 in the cytosol_9. MNXR106430_c9, encoded by HLX52_00040.
- MNXM1 + MNXM10 + MNXM12236 -> MNXM8 + MNXM89812 in the cytosol_9. MNXR135020_c9, encoded by HLX52_06985.
- MNXM8 + MNXM1608 -> MNXM10 + MNXM13 + MNXM23 in the cytosol_9. MNXR101339_c9, encoded by HLX52_03580 or HLX52_06315 or HLX52_08030 or HLX52_09935 or HLX52_11475.
- MNXM1 + MNXM10 + MNXM162559 -> MNXM8 + MNXM729096 in the cytosol_9. MNXR147290_c9, encoded by HLX52_04130 or HLX52_05670.
- H2O + MNXM8 + MNXM741173 -> MNXM1 + MNXM10 + MNXM729302 + MNXM20 in the cytosol_9. MNXR144972_c9, encoded by HLX52_01985 or HLX52_02760.
- MNXM1 + MNXM10 + MNXM1103776 -> MNXM8 + MNXM1104726 in the cytosol_9. MNXR188207_c9, encoded by HLX52_09335 and HLX52_09340.
- MNXM1104726 -> H2O + MNXM1104173 in the cytosol_9. MNXR105373_c9, encoded by (HLX52_01955 or HLX52_04135 or HLX52_06305) and HLX52_05665.
- MNXM1105762 + MNXM1104173 -> MNXM1 + MNXM1104283 + MNXM1105937 in the cytosol_9. MNXR192391_c9_r, encoded by HLX52_04130 or HLX52_05670.
- H2O + MNXM1104283 -> MNXM727276 + MNXM1 + MNXM314 in the cytosol_9. MNXR190984_c9, encoded by HLX52_02630.
- 2 MNXM1 + 2 MNXM738702 + MNXM1104235 -> MNXM727276 + 2 MNXM5 + MNXM1105057 in the cytosol_9. MNXR145221_c9, encoded by HLX52_03095.
- MNXM5 + MNXM89612 -> MNXM1 + MNXM738702 + MNXM435 in the cytosol_9. MNXR95711_c9, encoded by HLX52_08780.
- MNXM3 + MNXM1 + MNXM736654 -> MNXM40333 + MNXM436 in the cytosol_9. MNXR153326_c9, encoded by ((HLX52_00680 or HLX52_02855 or HLX52_03580 or HLX52_03805 or HLX52_03920 or HLX52_04135 or HLX52_05385 or HLX52_06320 or HLX52_07050 or HLX52_07125 or HLX52_07440 or HLX52_07845 or HLX52_08030 or HLX52_08120 or HLX52_08200 or HLX52_08665 or HLX52_09825 or HLX52_09930 or HLX52_09935 or HLX52_10280 or HLX52_11230 or HLX52_11435 or HLX52_11475 or HLX52_11580 or HLX52_12920) and (HLX52_04330 or HLX52_10350) and (HLX52_05885 or HLX52_14055) and HLX52_08530 and HLX52_13660 and HLX52_13670) or HLX52_07915.
- MNXM40333 + MNXM1103553 -> MNXM3 + MNXM1103285 in the cytosol_9. MNXR190718_c9_r, encoded by HLX52_11240.
- MNXM3 + MNXM1103285 -> 2 MNXM1 + MNXM728294 + MNXM1189 in the cytosol_9. MNXR188099_c9, encoded by HLX52_06565.
- H2O + MNXM1189 -> MNXM11 + MNXM1103285 in the cytosol_9. MNXR188692_c9, encoded by HLX52_01985 or HLX52_02760.
- MNXM40333 + MNXM1103285 -> MNXM3 + MNXM1 + MNXM1101285 in the cytosol_9. MNXR188119_c9_r, encoded by HLX52_09545.
- H2O + MNXM1101285 -> MNXM9 + MNXM1103400 in the cytosol_9. MNXR188143_c9, encoded by HLX52_01560 or HLX52_08120 or HLX52_08665.
- MNXM9 + MNXM1103400 -> MNXM1103205 + MNXM733114 in the cytosol_9. MNXR146175_c9, encoded by HLX52_03095.
- MNXM168 + MNXM1103205 -> MNXM9 + MNXM1105760 in the cytosol_9. MNXR133777_c9_r, encoded by HLX52_01560 or HLX52_08120 or HLX52_08665.
- MNXM1105760 + MNXM123 -> H2O + MNXM1102167 in the cytosol_9. MNXR190611_c9_r, encoded by HLX52_03985.
- MNXM1 + MNXM1102167 + MNXM3166 -> MNXM1102072 + MNXM2783 in the cytosol_9. MNXR190436_c9_r, encoded by HLX52_09910.
- MNXM1102072 + MNXM6707 -> MNXM1 + MNXM1102167 + MNXM6067 in the cytosol_9. MNXR109269_c9, encoded by HLX52_08130.
- MNXM1 + MNXM1102167 + MNXM1707 -> MNXM1102072 + MNXM1635 in the cytosol_9. MNXR188581_c9_r, encoded by HLX52_03580 or HLX52_08030 or HLX52_09935 or HLX52_11470 or HLX52_11475.
- MNXM1102072 + MNXM1635 -> MNXM1 + MNXM1102167 + MNXM1707 in the cytosol_9. MNXR188581_c9, encoded by HLX52_08200.
- MNXM1102167 + MNXM1094083 -> MNXM1102072 + MNXM6792 in the cytosol_9. MNXR110921_c9_r, encoded by HLX52_13605 or HLX52_07635.
- MNXM1102072 + MNXM1903 -> MNXM1 + MNXM1102167 + MNXM90440 in the cytosol_9. MNXR188982_c9, encoded by HLX52_08030 or HLX52_09935 or HLX52_11475.
- MNXM1102167 + MNXM92449 -> MNXM1102072 + MNXM92324 in the cytosol_9. MNXR108440_c9_r, encoded by HLX52_09335 and HLX52_09340.
- MNXM1102072 + MNXM35431 -> MNXM1 + MNXM1102167 + MNXM1106873 in the cytosol_9. MNXR153385_c9, encoded by HLX52_09910.
- MNXM1 + MNXM1102167 + MNXM191 -> MNXM1102072 + MNXM732601 in the cytosol_9. MNXR153380_c9_r, encoded by HLX52_10810.
- 2 MNXM1102072 + MNXM735625 -> 2 MNXM13 + 2 MNXM738804 + MNXM351 + 2 MNXM1103313 in the cytosol_9. MNXR190830_c9, encoded by HLX52_04970 or HLX52_14020 or HLX52_14405.
- 3 MNXM735438 + 2 MNXM351 -> 6 H2O + 2 MNXM1108136 in the cytosol_9. MNXR146109_c9, encoded by HLX52_11505.
- MNXM1108136 + MNXM726711 -> 2 MNXM1 + MNXM78362 in the cytosol_9. MNXR134211_c9, encoded by HLX52_00620.
- MNXM3 + MNXM1 + MNXM257 -> MNXM40333 + MNXM152 in the cytosol_9. MNXR97804_c9, encoded by HLX52_05435.
- MNXM3 + MNXM152 -> MNXM40333 + MNXM394 in the cytosol_9. MNXR101937_c9, encoded by HLX52_05435.
- MNXM1104207 + MNXM394 -> MNXM1 + MNXM1103302 + MNXM152 in the cytosol_9. MNXR190948_c9, encoded by HLX52_05535.
- H2O + MNXM1103302 -> MNXM1104056 + MNXM761 in the cytosol_9. MNXR190816_c9, encoded by HLX52_06815.
- MNXM1104056 + MNXM5511 -> MNXM733314 + MNXM5412 in the cytosol_9. MNXR143581_c9, encoded by HLX52_08200.
- MNXM733314 + MNXM5412 -> MNXM1104056 + MNXM5511 in the cytosol_9. MNXR143581_c9_r, encoded by HLX52_04945.
- MNXM1104056 + MNXM761 -> H2O + MNXM1103302 in the cytosol_9. MNXR190816_c9_r, encoded by HLX52_08950 or HLX52_10005 or HLX52_14005.
- H2O + MNXM1103302 -> MNXM9 + MNXM1104207 in the cytosol_9. MNXR188531_c9, encoded by HLX52_05730 and HLX52_05735.
- MNXM3 + MNXM1104207 -> MNXM40333 + MNXM1 + MNXM1103302 in the cytosol_9. MNXR190860_c9, encoded by HLX52_13855.
- MNXM1 + MNXM1103302 + MNXM732196 -> MNXM1103046 + MNXM730083 in the cytosol_9. MNXR148659_c9_r, encoded by (HLX52_01955 or HLX52_04135 or HLX52_06305) and HLX52_05665.
- MNXM738571 + MNXM1103046 -> MNXM1 + MNXM1103302 + MNXM1107699 in the cytosol_9. MNXR147240_c9, encoded by HLX52_11670.
- MNXM1 + MNXM1103302 + MNXM741462 -> MNXM738571 + MNXM1103500 in the cytosol_9. MNXR149037_c9_r, encoded by (HLX52_01955 or HLX52_04135 or HLX52_06305) and HLX52_05665.
- MNXM738571 + MNXM1103500 -> MNXM1 + MNXM1103302 + MNXM741462 in the cytosol_9. MNXR149037_c9, encoded by HLX52_09335 and HLX52_09340.
- MNXM1 + MNXM1103302 + MNXM1105955 -> MNXM1103046 + MNXM741340 in the cytosol_9. MNXR192357_c9_r, encoded by HLX52_04130 or HLX52_05670.
- MNXM1103046 + MNXM730083 -> MNXM1 + MNXM1103302 + MNXM732196 in the cytosol_9. MNXR148659_c9, encoded by HLX52_06725.
- MNXM3 + MNXM1 + MNXM234 -> MNXM40333 + MNXM572 in the cytosol_9. MNXR105160_c9, encoded by HLX52_08200.
- MNXM40333 + MNXM729018 -> MNXM3 + MNXM735704 in the cytosol_9. MNXR146894_c9_r, encoded by HLX52_02840.
- MNXM3 + 2 H2O + MNXM722719 -> MNXM40333 + MNXM9 + MNXM1 + MNXM741173 in the cytosol_9. MNXR138674_c9, encoded by HLX52_01135.
- MNXM1 + MNXM735438 + MNXM620 -> MNXM3442 + MNXM726638 in the cytosol_9. MNXR146197_c9, encoded by HLX52_13885.
- MNXM3442 + MNXM726638 -> MNXM1 + MNXM735438 + MNXM620 in the cytosol_9. MNXR146197_c9_r, encoded by HLX52_03095.
- MNXM1 + MNXM738702 + MNXM617 -> MNXM5 + MNXM281 in the cytosol_9. MNXR97400_c9, encoded by HLX52_11440.
- MNXM8 + MNXM281 -> MNXM1 + MNXM10 + MNXM617 in the cytosol_9. MNXR97399_c9, encoded by HLX52_11440.
- MNXM1 + MNXM10 + MNXM740100 -> MNXM8 + MNXM376 in the cytosol_9. MNXR133773_c9, encoded by HLX52_09920 or HLX52_12100.
- H2O + MNXM8 + MNXM1105732 -> MNXM1 + MNXM10 + MNXM23 + MNXM729302 in the cytosol_9. MNXR154530_c9, encoded by HLX52_12915.
- MNXM1 + MNXM10 + MNXM728719 -> MNXM8 + MNXM6439 in the cytosol_9. MNXR150064_c9, encoded by (HLX52_01955 or HLX52_04135 or HLX52_06305) and HLX52_05665.
- H2O + MNXM6439 -> MNXM1 + MNXM740696 + MNXM236 in the cytosol_9. MNXR150166_c9, encoded by (HLX52_04130 or HLX52_05670) and (HLX52_05510 or HLX52_09610 or HLX52_11505 or HLX52_12915) and HLX52_09335.
- H2O + MNXM1 + MNXM741299 -> MNXM496 in the cytosol_9. MNXR145318_c9, no gene assigned.
- H2O + MNXM496 -> MNXM729302 + MNXM1287 in the cytosol_9. MNXR153597_c9, encoded by HLX52_01195.
- H2O + MNXM1287 -> MNXM741173 + MNXM39 in the cytosol_9. MNXR101945_c9, encoded by HLX52_09545.
- MNXM3 + MNXM39 + MNXM1103936 -> MNXM40333 + MNXM9 + MNXM1102376 in the cytosol_9. MNXR191099_c9, encoded by HLX52_05775.
- MNXM3 + MNXM741173 + MNXM1102376 -> MNXM40333 + MNXM9 + MNXM1 + MNXM33047 in the cytosol_9. MNXR139056_c9, encoded by HLX52_09435.
- MNXM1 + MNXM73 + MNXM735704 -> MNXM23 + MNXM729018 in the cytosol_9. MNXR147613_c9, encoded by ((HLX52_00680 or HLX52_02855 or HLX52_03580 or HLX52_03805 or HLX52_03920 or HLX52_04135 or HLX52_05385 or HLX52_06320 or HLX52_07050 or HLX52_07125 or HLX52_07440 or HLX52_07845 or HLX52_08030 or HLX52_08120 or HLX52_08200 or HLX52_08665 or HLX52_09825 or HLX52_09930 or HLX52_09935 or HLX52_10280 or HLX52_11230 or HLX52_11435 or HLX52_11475 or HLX52_11580 or HLX52_12920) and (HLX52_04330 or HLX52_10350) and (HLX52_05885 or HLX52_14055) and HLX52_08530 and HLX52_13660 and HLX52_13670) or HLX52_07915.
- H2O + MNXM23 + MNXM232 -> MNXM13 + MNXM26 + MNXM191 in the cytosol_9. MNXR103067_c9, encoded by HLX52_00620.
- MNXM3 + MNXM26 -> MNXM11 + MNXM1103443 in the cytosol_9. MNXR189032_c9, encoded by HLX52_09345.
- MNXM1 + MNXM11 + MNXM728294 + MNXM741216 -> MNXM3 + MNXM76 + MNXM90668 in the cytosol_9. MNXR146618_c9_r, encoded by HLX52_00290 or HLX52_00495 or HLX52_00705 or HLX52_07710.
- MNXM3 + MNXM735704 -> MNXM40333 + MNXM729018 in the cytosol_9. MNXR146894_c9, encoded by HLX52_01295 or HLX52_03345.
- MNXM40333 + MNXM1177 -> MNXM3 + MNXM1108206 in the cytosol_9. MNXR96085_c9_r, no gene assigned.
- MNXM3 + MNXM1108206 -> MNXM40333 + MNXM1177 in the cytosol_9. MNXR96085_c9, encoded by HLX52_09915.
- MNXM1 + MNXM738702 + MNXM1177 -> MNXM9 + MNXM5 + MNXM361 in the cytosol_9. MNXR96039_c9_r, encoded by HLX52_08505 and HLX52_08510.
- MNXM9 + MNXM5 + MNXM361 -> MNXM1 + MNXM738702 + MNXM1177 in the cytosol_9. MNXR96039_c9, encoded by HLX52_11240.
- MNXM3 + MNXM727276 + MNXM1 + MNXM1747 -> MNXM40333 + MNXM9 + MNXM1104182 in the cytosol_9. MNXR188281_c9, encoded by ((HLX52_00680 or HLX52_02855 or HLX52_03580 or HLX52_03805 or HLX52_03920 or HLX52_04135 or HLX52_05385 or HLX52_06320 or HLX52_07050 or HLX52_07125 or HLX52_07440 or HLX52_07845 or HLX52_08030 or HLX52_08120 or HLX52_08200 or HLX52_08665 or HLX52_09825 or HLX52_09930 or HLX52_09935 or HLX52_10280 or HLX52_11230 or HLX52_11435 or HLX52_11475 or HLX52_11580 or HLX52_12920) and (HLX52_04330 or HLX52_10350) and (HLX52_05885 or HLX52_14055) and HLX52_08530 and HLX52_13660 and HLX52_13670) or HLX52_07915.
- MNXM40333 + MNXM9 + MNXM1104182 -> MNXM3 + MNXM727276 + MNXM1 + MNXM1747 in the cytosol_9. MNXR188281_c9_r, encoded by HLX52_08200.
- MNXM727276 + MNXM1 + MNXM1103553 + MNXM1747 -> MNXM9 + MNXM1103285 + MNXM1104182 in the cytosol_9. MNXR188279_c9, no gene assigned.
- MNXM9 + MNXM1103285 + MNXM1104182 -> MNXM727276 + MNXM1 + MNXM1103553 + MNXM1747 in the cytosol_9. MNXR188279_c9_r, encoded by HLX52_08200.
- 3 H2O + MNXM1103553 -> 3 MNXM1 + MNXM11 + MNXM39 + MNXM1103734 in the cytosol_9. MNXR188167_c9, encoded by HLX52_01985 or HLX52_02760.
- H2O + MNXM1 + MNXM1103734 -> MNXM729302 + MNXM1532 in the cytosol_9. MNXR189560_c9, encoded by HLX52_11615.
- MNXM1 + MNXM738702 + MNXM1532 -> MNXM5 + MNXM1178 in the cytosol_9. MNXR95898_c9_r, encoded by HLX52_08130.
- MNXM5 + MNXM1178 -> MNXM1 + MNXM738702 + MNXM1532 in the cytosol_9. MNXR95898_c9, encoded by HLX52_06295 or HLX52_06320.
- MNXM727276 + MNXM1 + MNXM1103428 + MNXM1747 -> MNXM9 + MNXM1104559 + MNXM1104182 in the cytosol_9. MNXR147650_c9, encoded by ((HLX52_00680 or HLX52_02855 or HLX52_03580 or HLX52_03805 or HLX52_03920 or HLX52_04135 or HLX52_05385 or HLX52_06320 or HLX52_07050 or HLX52_07125 or HLX52_07440 or HLX52_07845 or HLX52_08030 or HLX52_08120 or HLX52_08200 or HLX52_08665 or HLX52_09825 or HLX52_09930 or HLX52_09935 or HLX52_10280 or HLX52_11230 or HLX52_11435 or HLX52_11475 or HLX52_11580 or HLX52_12920) and (HLX52_04330 or HLX52_10350) and (HLX52_05885 or HLX52_14055) and HLX52_08530 and HLX52_13660 and HLX52_13670) or HLX52_07915.
- MNXM9 + MNXM8 + MNXM739946 -> MNXM1 + MNXM10 + MNXM1108073 in the cytosol_9. MNXR191943_c9, encoded by HLX52_00790.
- MNXM1 + MNXM10 + MNXM5959 -> MNXM8 + MNXM5679 in the cytosol_9. MNXR135777_c9, encoded by HLX52_13605.
- MNXM1 + MNXM731940 + MNXM5679 -> MNXM13 + MNXM740696 + MNXM6838 in the cytosol_9. MNXR135712_c9, encoded by HLX52_07575 or HLX52_10810.
- MNXM1 + MNXM738702 + MNXM6838 -> MNXM5 + MNXM5390 in the cytosol_9. MNXR94945_c9, encoded by HLX52_08520 or HLX52_01600 or HLX52_04725 or HLX52_08515 or HLX52_09330.
- MNXM5390 -> H2O + MNXM5960 in the cytosol_9. MNXR94880_c9, encoded by HLX52_11670.
- MNXM1 + MNXM10 + MNXM5960 -> MNXM8 + MNXM1469 in the cytosol_9. MNXR135779_c9, encoded by HLX52_13605.
- MNXM1 + MNXM731940 + MNXM1469 -> MNXM13 + MNXM740696 + MNXM6839 in the cytosol_9. MNXR135713_c9, encoded by HLX52_05420 or HLX52_05720 or HLX52_10810.
- MNXM1 + MNXM738702 + MNXM6839 -> MNXM5 + MNXM6556 in the cytosol_9. MNXR94947_c9, encoded by HLX52_07015.
- H2O + MNXM5 + MNXM739946 -> 2 MNXM1 + MNXM738702 + MNXM727604 in the cytosol_9. MNXR147145_c9, encoded by HLX52_12065.
- MNXM1 + MNXM738702 + MNXM728262 -> MNXM5 + MNXM528 in the cytosol_9. MNXR146814_c9, encoded by HLX52_10455.
- MNXM5 + MNXM1102150 -> MNXM738702 + MNXM511 in the cytosol_9. MNXR188456_c9, encoded by HLX52_03580 or HLX52_06315 or HLX52_08030 or HLX52_09935 or HLX52_11475.
- H2O + MNXM511 -> MNXM1 + MNXM1102376 in the cytosol_9. MNXR188454_c9, encoded by HLX52_03580 or HLX52_06315 or HLX52_08030 or HLX52_09935 or HLX52_11475.
- MNXM1102376 + MNXM1104522 -> MNXM1 + MNXM1103936 + MNXM1094915 in the cytosol_9. MNXR165700_c9, encoded by HLX52_03580 or HLX52_06315 or HLX52_08030 or HLX52_09935 or HLX52_11475.
- MNXM3 + H2O + MNXM37 + MNXM1094915 -> MNXM40333 + MNXM9 + MNXM1 + MNXM741173 + MNXM1094916 in the cytosol_9. MNXR165854_c9, encoded by HLX52_04535.
- MNXM3 + MNXM1094916 -> MNXM40333 + MNXM9 + MNXM1 + MNXM1105983 in the cytosol_9. MNXR108734_c9, encoded by HLX52_08120 or HLX52_08665.
- MNXM3 + MNXM60 + MNXM1105983 -> MNXM40333 + MNXM9 + MNXM1 + MNXM728322 in the cytosol_9. MNXR111053_c9, encoded by HLX52_04945.
- H2O + MNXM1 + MNXM704 -> MNXM729302 + MNXM492 in the cytosol_9. MNXR97207_c9, encoded by HLX52_08515 or HLX52_09330.
- MNXM3 + MNXM492 -> MNXM40333 + MNXM1 + MNXM234 in the cytosol_9. MNXR97817_c9, encoded by HLX52_10285.
- MNXM1 + MNXM25 + MNXM729663 -> MNXM738068 + MNXM820 in the cytosol_9. MNXR147683_c9, encoded by HLX52_08200.
- H2O + MNXM738068 -> MNXM1 + MNXM23 + MNXM729302 + MNXM124865 in the cytosol_9. MNXR96994_c9, encoded by HLX52_08125.
- MNXM739517 + MNXM124865 -> MNXM123 + MNXM26 in the cytosol_9. MNXR152924_c9, encoded by HLX52_00590.
- H2O + MNXM123 -> MNXM1 + MNXM729302 + MNXM159 + MNXM124865 in the cytosol_9. MNXR106902_c9, encoded by HLX52_08850.
- MNXM124865 + MNXM820 -> MNXM123 + MNXM25 in the cytosol_9. MNXR104382_c9, encoded by HLX52_01815 and HLX52_01820 and HLX52_01825.
- MNXM123 + MNXM733156 -> MNXM738804 + MNXM1103841 in the cytosol_9. MNXR145603_c9, encoded by HLX52_01740.
- MNXM1103841 + MNXM1676 -> MNXM733156 + MNXM733066 in the cytosol_9. MNXR112794_c9_r, no gene assigned.
- MNXM733156 + MNXM733066 -> MNXM1103841 + MNXM1676 in the cytosol_9. MNXR112794_c9, encoded by HLX52_11260.
- MNXM3 + H2O + MNXM1676 -> MNXM9 + MNXM1 + MNXM11 + MNXM1104411 in the cytosol_9. MNXR188840_c9, encoded by HLX52_01075.
- MNXM1 + MNXM11 + MNXM728294 + MNXM741305 -> MNXM3 + MNXM1105732 + MNXM89576 in the cytosol_9. MNXR147981_c9_r, encoded by HLX52_01600 or HLX52_04725.
- MNXM1105732 -> MNXM1105731 in the cytosol_9. MNXR95693_c9, encoded by HLX52_06590.
- MNXM3 + 2 MNXM1105731 -> MNXM40333 + MNXM9 + MNXM1 + MNXM1104679 in the cytosol_9. MNXR190644_c9, encoded by HLX52_10240.
- MNXM3 + MNXM1104679 + MNXM739165 -> MNXM40333 + MNXM9 + MNXM1 + MNXM740296 in the cytosol_9. MNXR151761_c9, encoded by HLX52_04130 or HLX52_05670.
- H2O + MNXM1 + MNXM625 -> MNXM729302 + MNXM935 in the cytosol_9. MNXR97076_c9, encoded by HLX52_03580 or HLX52_06315 or HLX52_08030 or HLX52_09935 or HLX52_11475.
- MNXM337 + MNXM729302 -> H2O + MNXM1 + MNXM23 + MNXM188 in the cytosol_9. MNXR152986_c9, encoded by HLX52_07525 or HLX52_10445 or HLX52_10825.
- MNXM1104453 + MNXM188 -> MNXM1 + MNXM11 + MNXM1489 in the cytosol_9. MNXR190678_c9, encoded by HLX52_13645.
- MNXM1 + MNXM11 + MNXM728294 + MNXM741231 -> MNXM3 + MNXM739527 + MNXM90751 in the cytosol_9. MNXR153020_c9_r, encoded by HLX52_09330.
- MNXM3 + MNXM1103553 -> 2 MNXM1 + MNXM728294 + MNXM1561 in the cytosol_9. MNXR188173_c9, encoded by HLX52_06375.
- H2O + MNXM1561 -> MNXM9 + MNXM1 + MNXM1189 in the cytosol_9. MNXR100099_c9, encoded by HLX52_11615.
- MNXM727276 + MNXM1 + MNXM20 + MNXM1108090 -> MNXM1104266 + MNXM741173 + MNXM1104509 in the cytosol_9. MNXR147813_c9, encoded by HLX52_05895.
- MNXM1104266 + MNXM1093479 -> MNXM727276 + MNXM1104685 in the cytosol_9. MNXR190501_c9, encoded by HLX52_03560.
- MNXM1 + MNXM738702 + MNXM1104685 -> MNXM5 + MNXM4928 in the cytosol_9. MNXR188798_c9, encoded by HLX52_03245 or HLX52_05505.
- MNXM5 + MNXM4928 -> MNXM1 + MNXM738702 + MNXM1104685 in the cytosol_9. MNXR188798_c9_r, encoded by HLX52_13990.
- MNXM727276 + MNXM1104685 -> MNXM1104266 + MNXM1093479 in the cytosol_9. MNXR190501_c9_r, encoded by HLX52_04130 or HLX52_05670.
- MNXM1 + MNXM1093479 + MNXM1105937 -> MNXM1105762 + MNXM1106007 in the cytosol_9. MNXR192397_c9, encoded by HLX52_03560.
- MNXM1105762 + MNXM1106007 -> MNXM1 + MNXM1093479 + MNXM1105937 in the cytosol_9. MNXR192397_c9_r, encoded by HLX52_01625.
- MNXM1 + MNXM1105937 + MNXM1104435 -> MNXM1105762 + MNXM1104661 in the cytosol_9. MNXR192389_c9, encoded by HLX52_13675.
- MNXM1 + MNXM738702 + MNXM1104661 -> MNXM5 + MNXM1104435 in the cytosol_9. MNXR190551_c9, encoded by ((HLX52_00680 or HLX52_02855 or HLX52_03580 or HLX52_03805 or HLX52_03920 or HLX52_04135 or HLX52_05385 or HLX52_06320 or HLX52_07050 or HLX52_07125 or HLX52_07440 or HLX52_07845 or HLX52_08030 or HLX52_08120 or HLX52_08200 or HLX52_08665 or HLX52_09825 or HLX52_09930 or HLX52_09935 or HLX52_10280 or HLX52_11230 or HLX52_11435 or HLX52_11475 or HLX52_11580 or HLX52_12920) and (HLX52_04330 or HLX52_10350) and (HLX52_05885 or HLX52_14055) and HLX52_08530 and HLX52_13660 and HLX52_13670) or HLX52_07915.
- MNXM1104266 + MNXM1104435 -> MNXM727276 + MNXM1103776 in the cytosol_9. MNXR190503_c9, encoded by HLX52_06495.
- MNXM1 + MNXM738702 + MNXM1103776 -> MNXM5 + MNXM162724 in the cytosol_9. MNXR188802_c9, encoded by HLX52_03245 or HLX52_05505.
- MNXM5 + MNXM162724 -> MNXM1 + MNXM738702 + MNXM1103776 in the cytosol_9. MNXR188802_c9_r, encoded by HLX52_08130.
- MNXM727276 + MNXM1103776 -> MNXM1104266 + MNXM1104435 in the cytosol_9. MNXR190503_c9_r, encoded by HLX52_03580 or HLX52_06315 or HLX52_08030 or HLX52_09935 or HLX52_11475.
- MNXM1 + MNXM1104266 + MNXM733969 -> MNXM26 + MNXM725881 in the cytosol_9. MNXR108502_c9, encoded by HLX52_09330.
- MNXM26 + MNXM1103802 -> MNXM1104266 + MNXM729595 in the cytosol_9. MNXR190492_c9, encoded by HLX52_10935.
- MNXM1 + MNXM1104266 + MNXM1101251 -> MNXM26 + MNXM3159 in the cytosol_9. MNXR108580_c9, encoded by HLX52_05725.
- MNXM26 + MNXM726795 -> MNXM1 + MNXM1104266 + MNXM731835 in the cytosol_9. MNXR149233_c9, encoded by HLX52_09910.
- MNXM1104266 + MNXM1092836 -> MNXM727276 + MNXM1104695 in the cytosol_9. MNXR190103_c9, encoded by HLX52_09910.
- MNXM1 + MNXM738702 + MNXM1104695 -> MNXM5 + MNXM4926 in the cytosol_9. MNXR188800_c9, encoded by HLX52_03245 or HLX52_05505.
- MNXM5 + MNXM4926 -> MNXM1 + MNXM738702 + MNXM1104695 in the cytosol_9. MNXR188800_c9_r, encoded by HLX52_09910.
- MNXM1 + MNXM10 + MNXM1104695 -> MNXM8 + MNXM1104711 in the cytosol_9. MNXR188205_c9_r, encoded by HLX52_08030 or HLX52_09935 or HLX52_11475.
- MNXM1104711 -> H2O + MNXM1104661 in the cytosol_9. MNXR153439_c9, encoded by HLX52_09910.
- MNXM1105762 + MNXM1104661 -> MNXM1 + MNXM1105937 + MNXM1104435 in the cytosol_9. MNXR192389_c9_r, encoded by HLX52_04130 or HLX52_05670.
- H2O + MNXM1104435 -> MNXM727276 + MNXM1 + MNXM402 in the cytosol_9. MNXR190982_c9, encoded by HLX52_02630.
- MNXM1 + MNXM738702 + MNXM1562 -> MNXM5 + MNXM4041 in the cytosol_9. MNXR107738_c9, encoded by HLX52_06285.
- H2O + MNXM5 + MNXM577 -> 2 MNXM1 + MNXM738702 + MNXM164 in the cytosol_9. MNXR106904_c9, encoded by HLX52_11470.
- MNXM164 + MNXM726465 -> MNXM1 + MNXM11 + MNXM733936 in the cytosol_9. MNXR145176_c9, encoded by HLX52_12270.
- MNXM1 + MNXM11 + MNXM728294 + MNXM741178 -> MNXM3 + MNXM1107821 + MNXM90665 in the cytosol_9. MNXR153029_c9_r, encoded by HLX52_06985.
- MNXM3 + MNXM1107821 + MNXM90665 -> MNXM1 + MNXM11 + MNXM728294 + MNXM741178 in the cytosol_9. MNXR153029_c9, encoded by (HLX52_01955 or HLX52_04135 or HLX52_06305) and HLX52_05665.
- MNXM1 + MNXM11 + MNXM728294 + MNXM729660 -> MNXM3 + MNXM738068 + MNXM162355 in the cytosol_9. MNXR153297_c9_r, encoded by HLX52_06015.
- MNXM3 + MNXM738068 + MNXM162355 -> MNXM1 + MNXM11 + MNXM728294 + MNXM729660 in the cytosol_9. MNXR153297_c9, no gene assigned.
- MNXM1 + MNXM11 + MNXM728294 + MNXM741207 -> MNXM3 + MNXM37 + MNXM71 in the cytosol_9. MNXR145063_c9_r, encoded by HLX52_14015.
- H2O + MNXM37 -> MNXM729302 + MNXM741173 in the cytosol_9. MNXR100030_c9, encoded by HLX52_05290 or HLX52_06270 or HLX52_11400.
- MNXM3 + MNXM729302 + MNXM1104385 -> 3 MNXM1 + MNXM11 + MNXM728294 + MNXM1101285 in the cytosol_9. MNXR188147_c9, encoded by HLX52_03580 or HLX52_06315 or HLX52_08030 or HLX52_09935 or HLX52_11475.
- MNXM1 + MNXM11 + MNXM728294 + MNXM741222 -> MNXM3 + MNXM1107769 + MNXM90878 in the cytosol_9. MNXR145213_c9_r, encoded by HLX52_07785 and HLX52_13980.
- MNXM3 + MNXM1107769 + MNXM90878 -> MNXM1 + MNXM11 + MNXM728294 + MNXM741222 in the cytosol_9. MNXR145213_c9, encoded by HLX52_09435.
- MNXM1 + MNXM11 + MNXM728294 + MNXM739507 -> MNXM3 + MNXM1106761 + MNXM90880 in the cytosol_9. MNXR145432_c9_r, no gene assigned.
- MNXM3 + MNXM1106761 + MNXM90880 -> MNXM1 + MNXM11 + MNXM728294 + MNXM739507 in the cytosol_9. MNXR145432_c9, encoded by HLX52_06040.
- MNXM1 + MNXM11 + MNXM728294 + MNXM741324 -> MNXM3 + MNXM738804 + MNXM90882 in the cytosol_9. MNXR145600_c9_r, encoded by HLX52_07635.
- MNXM3 + MNXM29 + MNXM735669 -> MNXM40333 + MNXM9 + MNXM1 + MNXM490899 in the cytosol_9. MNXR100450_c9, no gene assigned.
- MNXM1 + MNXM738702 + MNXM1103496 -> MNXM5 + MNXM716 in the cytosol_9. MNXR107872_c9, encoded by HLX52_12950.
- MNXM5 + MNXM732052 -> MNXM1 + MNXM738702 + MNXM392 in the cytosol_9. MNXR100336_c9, encoded by HLX52_13695.
- MNXM1 + MNXM738702 + MNXM1107985 -> MNXM5 + MNXM735341 in the cytosol_9. MNXR107916_c9, encoded by HLX52_08030 or HLX52_09935 or HLX52_11475.
- H2O + MNXM5 + MNXM371 -> 2 MNXM1 + MNXM738702 + MNXM217 in the cytosol_9. MNXR106982_c9, encoded by HLX52_03095.
- 4 MNXM1 + MNXM414 -> 4 MNXM13 + MNXM735625 in the cytosol_9. MNXR105140_c9, encoded by HLX52_11560.
- 2 MNXM1 + MNXM735438 + MNXM735625 -> 2 H2O + 2 MNXM13 + MNXM351 in the cytosol_9. MNXR96880_c9, encoded by HLX52_04750.
- 3 MNXM737340 + MNXM351 -> MNXM1108136 + 3 MNXM25 in the cytosol_9. MNXR146111_c9, encoded by HLX52_13605.
- MNXM25 + MNXM232 -> MNXM737340 + MNXM191 in the cytosol_9. MNXR99641_c9, no gene assigned.
- MNXM1108206 + MNXM737340 -> MNXM1 + MNXM25 + MNXM599 in the cytosol_9. MNXR96093_c9, no gene assigned.
- MNXM1 + MNXM1105732 + MNXM727687 -> MNXM727276 + MNXM13 + MNXM726864 in the cytosol_9. MNXR95854_c9, encoded by HLX52_03580 or HLX52_06315 or HLX52_08030 or HLX52_09935 or HLX52_11475.
- MNXM727276 + MNXM8 + MNXM305 -> MNXM10 + MNXM13 + MNXM1106156 in the cytosol_9. MNXR188437_c9, encoded by HLX52_08680.
- MNXM1 + MNXM10 + MNXM728711 -> MNXM8 + MNXM728537 in the cytosol_9. MNXR135781_c9, encoded by HLX52_13605.
- MNXM1 + MNXM731940 + MNXM728537 -> MNXM13 + MNXM740696 + MNXM3491 in the cytosol_9. MNXR135714_c9, encoded by HLX52_06590.
- MNXM1 + MNXM738702 + MNXM3491 -> MNXM5 + MNXM735183 in the cytosol_9. MNXR152668_c9, encoded by HLX52_08030 or HLX52_09935 or HLX52_11475.
- MNXM5 + MNXM89661 -> MNXM1 + MNXM738702 + MNXM1093495 in the cytosol_9. MNXR191204_c9, encoded by HLX52_04135 or HLX52_06305.
- MNXM1 + MNXM738702 + MNXM1093495 -> MNXM5 + MNXM89661 in the cytosol_9. MNXR191204_c9_r, encoded by HLX52_06520.
- MNXM5 + MNXM1118 -> MNXM1 + MNXM738702 + MNXM732880 in the cytosol_9. MNXR147598_c9, encoded by HLX52_06935.
- MNXM1 + MNXM730898 -> MNXM13 + MNXM373 in the cytosol_9. MNXR103098_c9, encoded by HLX52_08555.
- MNXM1 + MNXM1104453 + MNXM555 -> MNXM11 + MNXM13 + MNXM1108016 in the cytosol_9. MNXR188515_c9, encoded by HLX52_01985 or HLX52_02760.
- H2O + MNXM1108016 -> MNXM9 + MNXM1102169 in the cytosol_9. MNXR188523_c9, encoded by HLX52_11240.
- MNXM9 + MNXM1102169 -> MNXM1 + MNXM1103205 + MNXM274 in the cytosol_9. MNXR188521_c9, encoded by HLX52_03095.
- MNXM1103205 + MNXM732487 -> MNXM9 + MNXM1103335 in the cytosol_9. MNXR132656_c9_r, encoded by HLX52_09910.
- MNXM9 + MNXM420 -> MNXM1108138 + MNXM386 in the cytosol_9. MNXR146568_c9, encoded by HLX52_09610.
- MNXM1108138 -> MNXM732594 in the cytosol_9. MNXR146101_c9, encoded by HLX52_08030 or HLX52_09935 or HLX52_11475.
- MNXM732594 -> MNXM75 + MNXM739946 in the cytosol_9. MNXR153401_c9, encoded by HLX52_11240.
- MNXM739946 + MNXM733314 -> MNXM1104056 + MNXM186 in the cytosol_9. MNXR152015_c9, encoded by HLX52_09610.
- MNXM1104056 -> MNXM1103205 in the cytosol_9. MNXR189820_c9_r, encoded by HLX52_05570.
- MNXM1103205 + MNXM158 -> MNXM9 + MNXM1103104 in the cytosol_9. MNXR133772_c9_r, encoded by HLX52_03095.
- MNXM1103553 + MNXM1103104 -> MNXM1 + MNXM1104823 + MNXM1103285 in the cytosol_9. MNXR188988_c9, encoded by HLX52_08355 or HLX52_13880.
- MNXM1 + MNXM1455 -> H2O + MNXM13 + MNXM730763 in the cytosol_9. MNXR145290_c9, encoded by HLX52_08130.
- MNXM730763 -> MNXM735090 + MNXM739946 in the cytosol_9. MNXR151536_c9, encoded by HLX52_04065.
- MNXM737787 + MNXM735090 -> H2O + MNXM741553 in the cytosol_9. MNXR146597_c9, encoded by HLX52_07510.
- MNXM3 + MNXM741553 + MNXM90755 -> MNXM1 + MNXM11 + MNXM728294 + MNXM741203 in the cytosol_9. MNXR146604_c9, encoded by HLX52_14015.
- MNXM1 + MNXM11 + MNXM728294 + MNXM741197 -> MNXM3 + MNXM741664 + MNXM90753 in the cytosol_9. MNXR146001_c9_r, encoded by HLX52_04130 or HLX52_05670.
- MNXM3 + MNXM1103086 -> MNXM40333 + MNXM1 + MNXM1104555 in the cytosol_9. MNXR190488_c9, encoded by HLX52_07510.
- H2O + MNXM1104555 -> 2 MNXM1 + MNXM1103458 + MNXM58 in the cytosol_9. MNXR188613_c9, encoded by HLX52_11240.
- H2O + MNXM1103458 -> MNXM9 + MNXM728294 in the cytosol_9. MNXR190736_c9, encoded by HLX52_11510.
- H2O + MNXM728294 -> MNXM1104056 + MNXM168 in the cytosol_9. MNXR190676_c9, encoded by HLX52_05290 or HLX52_06270 or HLX52_11400.
- MNXM1104056 + MNXM186 -> MNXM739946 + MNXM733314 in the cytosol_9. MNXR152015_c9_r, encoded by HLX52_04130 or HLX52_05670.
- MNXM739946 + MNXM733314 -> MNXM1107898 + MNXM258 in the cytosol_9. MNXR112107_c9, encoded by HLX52_01560 or HLX52_08120 or HLX52_08665.
- MNXM1107898 -> MNXM1105858 in the cytosol_9. MNXR191975_c9_r, encoded by HLX52_13890.
- H2O + MNXM1105858 -> MNXM9 + MNXM1105941 in the cytosol_9. MNXR180438_c9, encoded by HLX52_04370 and HLX52_04380.
- MNXM9 + MNXM1103104 -> MNXM1103205 + MNXM158 in the cytosol_9. MNXR133772_c9, encoded by HLX52_10770.
- MNXM1103205 + MNXM733114 -> MNXM9 + MNXM1103400 in the cytosol_9. MNXR146175_c9_r, encoded by HLX52_09795 and HLX52_09800.
- MNXM9 + MNXM647 -> MNXM733114 + MNXM1108138 in the cytosol_9. MNXR146176_c9, encoded by HLX52_08680.
- MNXM1108138 + MNXM1993 -> MNXM9 + MNXM6122 in the cytosol_9. MNXR150189_c9, encoded by HLX52_03410 or HLX52_08065.
- MNXM3 + MNXM6122 -> MNXM40333 + MNXM38120 in the cytosol_9. MNXR111793_c9, encoded by ((HLX52_00680 or HLX52_02855 or HLX52_03580 or HLX52_03805 or HLX52_03920 or HLX52_04135 or HLX52_05385 or HLX52_06320 or HLX52_07050 or HLX52_07125 or HLX52_07440 or HLX52_07845 or HLX52_08030 or HLX52_08120 or HLX52_08200 or HLX52_08665 or HLX52_09825 or HLX52_09930 or HLX52_09935 or HLX52_10280 or HLX52_11230 or HLX52_11435 or HLX52_11475 or HLX52_11580 or HLX52_12920) and (HLX52_04330 or HLX52_10350) and (HLX52_05885 or HLX52_14055) and HLX52_08530 and HLX52_13660 and HLX52_13670) or HLX52_07915.
- MNXM40333 + MNXM1103718 -> MNXM3 + MNXM1102191 in the cytosol_9. MNXR188503_c9_r, encoded by (HLX52_01955 or HLX52_04135 or HLX52_06305) and HLX52_05665.
- MNXM3 + MNXM58 -> MNXM11 + MNXM1103086 in the cytosol_9. MNXR188820_c9, encoded by HLX52_09935 or HLX52_11475.
- 2 MNXM1 + MNXM11 + MNXM728294 + MNXM732984 -> MNXM3 + MNXM114 + MNXM90667 in the cytosol_9. MNXR146137_c9_r, no gene assigned.
- MNXM3 + H2O + MNXM37 + MNXM1101474 -> MNXM40333 + MNXM9 + 2 MNXM1 + MNXM741173 + MNXM1103718 in the cytosol_9. MNXR190850_c9, encoded by HLX52_01985 or HLX52_02760.
- MNXM1103718 + MNXM734869 -> MNXM1 + MNXM11 + MNXM1108329 in the cytosol_9. MNXR148108_c9, encoded by HLX52_02860.
- MNXM1108329 + MNXM731760 -> MNXM1 + MNXM1103302 + MNXM1101307 in the cytosol_9. MNXR145665_c9, encoded by HLX52_04130 or HLX52_05670.
- MNXM1108329 + MNXM1101307 -> MNXM1 + MNXM1103302 + MNXM1104740 in the cytosol_9. MNXR145669_c9, encoded by HLX52_06515.
- 2 H2O + MNXM1 + MNXM5613 -> MNXM729302 + MNXM733981 in the cytosol_9. MNXR145813_c9, encoded by HLX52_06985.
- 2 MNXM3 + MNXM729302 + MNXM60 -> 2 MNXM40333 + MNXM9 + 2 MNXM1 + MNXM138 in the cytosol_9. MNXR96486_c9, encoded by HLX52_04130 or HLX52_05670.
- MNXM1108206 + MNXM138 -> MNXM9 + MNXM1 + MNXM465 in the cytosol_9. MNXR192558_c9, encoded by HLX52_08680.
- MNXM1 + MNXM738702 + MNXM1106007 -> MNXM1093479 + MNXM5 in the cytosol_9. MNXR192338_c9, encoded by (HLX52_01955 or HLX52_04135 or HLX52_06305) and HLX52_05665.
- H2O + MNXM5 + MNXM735171 -> MNXM1 + MNXM741173 + MNXM738702 + MNXM741240 in the cytosol_9. MNXR146360_c9, encoded by HLX52_08680.
- MNXM1 + MNXM738702 + MNXM2283 -> MNXM5 + MNXM2865 in the cytosol_9. MNXR108526_c9, encoded by HLX52_01625.
- MNXM5 + MNXM2865 -> MNXM1 + MNXM738702 + MNXM2283 in the cytosol_9. MNXR108526_c9_r, encoded by HLX52_05510.
- MNXM1 + MNXM741173 + MNXM1105116 -> H2O + MNXM13 + MNXM1104882 in the cytosol_9. MNXR105362_c9, encoded by HLX52_12075.
- H2O + MNXM1104882 -> MNXM741173 + MNXM4482 in the cytosol_9. MNXR108560_c9_r, encoded by HLX52_01560 or HLX52_08120 or HLX52_08665.
- MNXM741173 + MNXM4482 -> H2O + MNXM1104882 in the cytosol_9. MNXR108560_c9, encoded by HLX52_00620.
- MNXM741173 -> MNXM331 in the cytosol_9. MNXR100288_c9, encoded by HLX52_12530.
- MNXM3 + MNXM331 + MNXM732162 -> MNXM40333 + MNXM9 + MNXM1 + MNXM741612 in the cytosol_9. MNXR146663_c9, encoded by HLX52_13645.
- 2 MNXM1 + MNXM735438 + 2 MNXM738702 + MNXM1182 -> H2O + 2 MNXM5 + MNXM732203 in the cytosol_9. MNXR108579_c9, encoded by HLX52_05555.
- MNXM5 + MNXM733896 -> MNXM1 + MNXM738702 + MNXM734122 in the cytosol_9. MNXR191429_c9, encoded by HLX52_10235.
- MNXM1 + MNXM738702 + MNXM4534 -> MNXM5 + MNXM2944 in the cytosol_9. MNXR111074_c9, encoded by HLX52_05725.
- MNXM5 + MNXM2944 -> MNXM1 + MNXM738702 + MNXM4534 in the cytosol_9. MNXR111074_c9_r, encoded by HLX52_09260.
- MNXM1 + MNXM1105937 + MNXM1104535 -> MNXM1105762 + MNXM1104459 in the cytosol_9. MNXR192635_c9, encoded by HLX52_05510.
- MNXM3 + MNXM60 + MNXM1104459 -> MNXM40333 + MNXM9 + MNXM1 + MNXM1137668 in the cytosol_9. MNXR195395_c9, encoded by HLX52_11505.
- H2O + MNXM1137668 -> MNXM1104235 in the cytosol_9. MNXR195397_c9_r, encoded by HLX52_13885.
- MNXM1104235 -> MNXM1104266 + MNXM729595 in the cytosol_9. MNXR145225_c9, no gene assigned.